Glutamate metabolism in Escherichia coli B093
Subsystem of AGORA2 Escherichia coli B093, a genome-scale metabolic model of Escherichia coli B093, version 2.01. It holds 12 reactions and 19 genes.

- D-Glutamate <=> 5-Oxo-D-proline + H2O in the cytosol. D-Glutamate hydro-lyase (cyclizing), encoded by ESNG_RS20410.
- D-Glutamate <=> L-glutamate in the cytosol. glutamate racemase (EC 5.1.1.3), encoded by 550674.3.4399.peg.
- 4-Aminobutanoate + 2-Oxoglutarate <=> L-glutamate + Succinic semialdehyde in the cytosol. 4-aminobutyrate transaminase (EC 2.6.1.19), encoded by ESNG_RS08205 or ESNG_RS20280.
- 2-Oxoglutarate + L-alanine <=> L-glutamate + Pyruvate in the cytosol. L-Alanine Transaminase (EC 2.6.1.2), encoded by 550674.3.2412.peg.
- ATP + L-glutamate + H+ <=> ADP + L-Glutamyl 1-phosphate in the cytosol. ATP:L-glutamate 1-phosphotransferase, encoded by ESNG_RS19040 or WP_000111269.1.
- ATP + L-glutamate + Ammonium => ADP + L-glutamine + H+ + phosphate in the cytosol. Glutamine Synthetase (EC 6.3.1.2), encoded by 550674.3.4834_18.peg.
- L-glutamine + H2O => L-glutamate + Ammonium in the cytosol. glutaminase (EC 1.4.1.13, 1.4.7.1, 3.5.1.2, 3.5.1.38, 4.3.3.6, 6.3.4.2, 6.3.5.2, 6.3.5.4, 6.3.5.5), encoded by 550674.3.3313.peg or 550674.3.4295.peg.
- L-glutamate + H+ => 4-Aminobutanoate + CO2 in the cytosol. Glutamate Decarboxylase (EC 4.1.1.15), encoded by WP_001295380.1 or WP_000978650.1.
- 2 L-glutamate + NADP+ <=> 2-Oxoglutarate + L-glutamine + H+ + NADPH in the cytosol. L-Glutamate:NADP+ oxidoreductase (transaminating) (EC 1.4.1.13), encoded by (ESNG_RS23560 or ESNG_RS20350) and ESNG_RS23555.
- 2-Oxoglutarate + L-glutamine + H+ + NADH => 2 L-glutamate + NAD+ in the cytosol. glutamate synthase (NADH2) (EC 1.4.1.13), encoded by 550674.3.3665_2.peg or 550674.3.65_2.peg or 550674.3.66_1.peg.
- 1-Pyrroline-5-carboxylate + 2 H2O + NAD+ => L-glutamate + H+ + NADH in the cytosol. 1-pyrroline-5-carboxylate dehydrogenase (EC 1.5.1.12), encoded by ESNG_RS16905.
- L-Glutamate 5-semialdehyde + H2O + NAD+ => L-glutamate + 2 H+ + NADH in the cytosol. 1-pyrroline-5-carboxylate dehydrogenase (EC 1.5.1.12), encoded by ESNG_RS16905.